Inositol phosphate metabolism in an organism or community that the file does not name
Subsystem of SRR9274759.asm1 (Gibbons-Lab/2021_microbiome_course_data), a genome-scale metabolic model of an organism or community that the file does not name. It holds 3 reactions and 3 genes.
The model file names no subsystems; reactions are grouped by the subsystem or pathway that their identifiers have in BiGG, VMH, KEGG or MetaCyc, so a group may be only a fragment of its pathway.

- D-Glucose 6-phosphate => 1D-myo-Inositol 1-phosphate in the cytosol. Myo Inositol 1 phosphate synthase (EC 5.5.1.4), encoded by k141_17_2. MetaNetX MNXR101571.
- D-Glucose 6-phosphate <=> 1D-myo-Inositol 3-phosphate in the cytosol. 1D-myo-inositol-3-phosphate lyase (isomerizing) (EC 5.5.1.4), encoded by k141_17_2. Rhea 10716, 10717; KEGG R07324; MetaNetX MNXR101575.
- H2O + 1D-myo-Inositol 3-phosphate => Myo-Inositol + Phosphate in the cytosol. 1D-myo-Inositol 3-phosphate phosphohydrolase (EC 3.1.3.25), encoded by k141_153_18 or k141_86_20. Rhea 30739, 30740; KEGG R01187; MetaNetX MNXR101574.

Genes: k141_17_2, k141_153_18, k141_86_20